A KEGG organism pathway
Organism: Pseudomonas aeruginosa UCBPP-PA14 (Prokaryotes > Bacteria > other Gammaproteobacteria > Pseudomonas)
Derived from the reference map by orthology, which does not show that the pathway is active here.

Reaction sequence 1:
Step 1: Chorismate => 2-Amino-2-deoxyisochorismate. 2-Amino-2-deoxyisochorismate + L-Glutamate <=> Chorismate + L-Glutamine (R08956, EC 2.6.1.86). Catalysed by 2-amino-4-deoxychorismate synthase: phzE1 (PA14_09440), phzE2 (PA14_39910).
Step 2: 2-Amino-2-deoxyisochorismate => (5S,6S)-6-Amino-5-hydroxycyclohexa-1,3-diene-1-carboxylate. 2-Amino-2-deoxyisochorismate + H2O <=> (5S,6S)-6-Amino-5-hydroxycyclohexa-1,3-diene-1-carboxylate + Pyruvate (R11463, EC 3.3.2.15). Catalysed by trans-2,3-dihydro-3-hydroxyanthranilic acid synthase: phzD1 (PA14_09450), phzD2 (PA14_39925).
Step 3: (5S,6S)-6-Amino-5-hydroxycyclohexa-1,3-diene-1-carboxylate <=> (1R,6S)-6-Amino-5-oxocyclohex-2-ene-1-carboxylate (R09707, EC 5.3.3.17). Catalysed by trans-2,3-dihydro-3-hydroxyanthranilate isomerase: phzF1 (PA14_09420), phzF2 (PA14_39890).
Step 4: (1R,6S)-6-Amino-5-oxocyclohex-2-ene-1-carboxylate => (1R,5aS,6R)-4a-Hydroxy-1,4,4a,5,5a,6,9,10a-octahydrophenazine-1,6-dicarboxylate. 2 (1R,6S)-6-Amino-5-oxocyclohex-2-ene-1-carboxylate <=> (1R,5aS,6R)-4a-Hydroxy-1,4,4a,5,5a,6,9,10a-octahydrophenazine-1,6-dicarboxylate + H2O (R11568). Catalysed by phenazine biosynthesis protein: phzA1 (PA14_09480), phzA2 (PA14_39970), phzB1 (PA14_09470), phzB2 (PA14_39960).
Step 5: (1R,5aS,6R)-4a-Hydroxy-1,4,4a,5,5a,6,9,10a-octahydrophenazine-1,6-dicarboxylate => (1R,6R)-1,4,5,5a,6,9-Hexahydrophenazine-1,6-dicarboxylate. (1R,5aS,6R)-4a-Hydroxy-1,4,4a,5,5a,6,9,10a-octahydrophenazine-1,6-dicarboxylate <=> (1R,6R)-1,4,5,5a,6,9-Hexahydrophenazine-1,6-dicarboxylate + H2O (R11569). Catalysed by phenazine biosynthesis protein: phzA1, phzA2, phzB1, phzB2.
Step 6: (1R,6R)-1,4,5,5a,6,9-Hexahydrophenazine-1,6-dicarboxylate => (1R,10aS)-1,4,10,10a-Tetrahydrophenazine-1-carboxylate. (1R,6R)-1,4,5,5a,6,9-Hexahydrophenazine-1,6-dicarboxylate + Oxygen <=> (1R,10aS)-1,4,10,10a-Tetrahydrophenazine-1-carboxylate + Hydrogen peroxide + CO2 (R11570). Non-enzymatic.
Step 7: (1R,10aS)-1,4,10,10a-Tetrahydrophenazine-1-carboxylate => (10aS)-10,10a-Dihydrophenazine-1-carboxylate. (1R,10aS)-1,4,10,10a-Tetrahydrophenazine-1-carboxylate + Oxygen <=> (10aS)-10,10a-Dihydrophenazine-1-carboxylate + Hydrogen peroxide (R11491, EC 1.10.3.16). Catalysed by dihydrophenazinedicarboxylate synthase: phzG1 (PA14_09410), phzG2 (PA14_39880).
Step 8: (10aS)-10,10a-Dihydrophenazine-1-carboxylate <=> 5,10-Dihydrophenazine-1-carboxylate (R11576). Non-enzymatic.
Step 9: 5,10-Dihydrophenazine-1-carboxylate => Phenazine-1-carboxylate. 5,10-Dihydrophenazine-1-carboxylate + Oxygen <=> Phenazine-1-carboxylate + Hydrogen peroxide (R11577). Non-enzymatic.
Step 10: Phenazine-1-carboxylate => 5-Methylphenazine-1-carboxylate. S-Adenosyl-L-methionine + Phenazine-1-carboxylate + H+ <=> S-Adenosyl-L-homocysteine + 5-Methylphenazine-1-carboxylate (R11533, EC 2.1.1.327). Catalysed by phenazine-1-carboxylate N-methyltransferase: phzM (PA14_09490).
Step 11: 5-Methylphenazine-1-carboxylate => Pyocyanine. 5-Methylphenazine-1-carboxylate + NADH + Oxygen <=> Pyocyanine + NAD+ + CO2 + H2O (R11346, EC 1.14.13.218). Catalysed by 5-methylphenazine-1-carboxylate 1-monooxygenase: phzS (PA14_09400).

Reaction sequence 2:
Step 1: Anthranilate => Anthraniloyl-CoA. ATP + Anthranilate + CoA <=> AMP + Diphosphate + Anthraniloyl-CoA (R00982, EC 6.2.1.32). Catalysed by anthranilate-CoA ligase: pqsA (PA14_51430).
Step 2: Anthraniloyl-CoA => S-Anthraniloyl-L-cysteinyl-protein. Anthraniloyl-CoA + L-Cysteinyl-protein <=> S-Anthraniloyl-L-cysteinyl-protein + CoA (R11586, EC 2.3.1.262). Catalysed by anthraniloyl-CoA anthraniloyltransferase: pqsD (PA14_51390).
Step 3: S-Anthraniloyl-L-cysteinyl-protein => (2-Aminobenzoyl)acetyl-CoA. S-Anthraniloyl-L-cysteinyl-protein + Malonyl-CoA <=> (2-Aminobenzoyl)acetyl-CoA + CO2 + S-Anthraniloyl-L-cysteinyl-protein (R11587, EC 2.3.1.262). Catalysed by anthraniloyl-CoA anthraniloyltransferase: pqsD.
Step 4: (2-Aminobenzoyl)acetyl-CoA => (2-Aminobenzoyl)acetate. (2-Aminobenzoyl)acetyl-CoA + H2O <=> (2-Aminobenzoyl)acetate + CoA (R11542, EC 3.1.2.32). Catalysed by 2-aminobenzoylacetyl-CoA thioesterase: pqsE (PA14_51380).
Step 5: New starting compound: Octanoyl-CoA => S-Octanoyl-L-cysteinyl-protein. Octanoyl-CoA + L-Cysteinyl-protein <=> S-Octanoyl-L-cysteinyl-protein + CoA (R10590, EC 2.3.1.230). Catalysed by 2-heptyl-4(1H)-quinolone synthase subunit PqsB: pqsB (PA14_51420); 2-heptyl-4(1H)-quinolone synthase subunit PqsC: pqsC (PA14_51410).
Step 6: S-Octanoyl-L-cysteinyl-protein + (2-Aminobenzoyl)acetate => 1-(2-Aminophenyl)decane-1,3-dione. S-Octanoyl-L-cysteinyl-protein + (2-Aminobenzoyl)acetate <=> 1-(2-Aminophenyl)decane-1,3-dione + CO2 + L-Cysteinyl-protein (R11589, EC 2.3.1.230). Catalysed by 2-heptyl-4(1H)-quinolone synthase subunit PqsB: pqsB; 2-heptyl-4(1H)-quinolone synthase subunit PqsC: pqsC.
Step 7: 1-(2-Aminophenyl)decane-1,3-dione => 2-Heptyl-4(1H)-quinolone. 1-(2-Aminophenyl)decane-1,3-dione <=> 2-Heptyl-4(1H)-quinolone + H2O (R11590, EC 2.3.1.230). Catalysed by 2-heptyl-4(1H)-quinolone synthase subunit PqsB: pqsB; 2-heptyl-4(1H)-quinolone synthase subunit PqsC: pqsC.
Step 8: 2-Heptyl-4(1H)-quinolone => 2-Heptyl-3-hydroxy-quinolone. 2-Heptyl-4(1H)-quinolone + NADH + H+ + Oxygen <=> 2-Heptyl-3-hydroxy-quinolone + NAD+ + H2O (R10467, EC 1.14.13.182). Catalysed by 2-heptyl-3-hydroxy-4(1H)-quinolone synthase: pqsH (PA14_30630).

Further reactions:
Chorismate => Anthranilate. Chorismate + L-Glutamine <=> Anthranilate + Pyruvate + L-Glutamate (R00986, EC 4.1.3.27). Catalysed by anthranilate synthase component I: phnA (PA14_51360), trpE (PA14_07940); anthranilate synthase component II: trpG (PA14_08340), phnB (PA14_51350).
(1R,6R)-1,4,5,5a,6,9-Hexahydrophenazine-1,6-dicarboxylate => (1R,10aS)-1,4,10,10a-Tetrahydrophenazine-1,6-dicarboxylate. (1R,6R)-1,4,5,5a,6,9-Hexahydrophenazine-1,6-dicarboxylate + Oxygen <=> (1R,10aS)-1,4,10,10a-Tetrahydrophenazine-1,6-dicarboxylate + Hydrogen peroxide (R11489, EC 1.10.3.16). Catalysed by dihydrophenazinedicarboxylate synthase: phzG1, phzG2.
(1R,10aS)-1,4,10,10a-Tetrahydrophenazine-1,6-dicarboxylate => (5aS)-5,5a-Dihydrophenazine-1,6-dicarboxylate. (1R,10aS)-1,4,10,10a-Tetrahydrophenazine-1,6-dicarboxylate + Oxygen <=> (5aS)-5,5a-Dihydrophenazine-1,6-dicarboxylate + Hydrogen peroxide (R11490, EC 1.10.3.16). Catalysed by dihydrophenazinedicarboxylate synthase: phzG1, phzG2.
(1R)-1,4,5,10-Tetrahydrophenazine-1-carboxylate => 5,10-Dihydrophenazine-1-carboxylate. (1R)-1,4,5,10-Tetrahydrophenazine-1-carboxylate + Oxygen <=> 5,10-Dihydrophenazine-1-carboxylate + Hydrogen peroxide (R11492, EC 1.10.3.16). Catalysed by dihydrophenazinedicarboxylate synthase: phzG1, phzG2.
Phenazine-1-carboxylate => 1-Hydroxyphenazine. Phenazine-1-carboxylate + NADH + Oxygen + H+ <=> 1-Hydroxyphenazine + NAD+ + CO2 + H2O (R11578, EC 1.14.13.218). Catalysed by 5-methylphenazine-1-carboxylate 1-monooxygenase: phzS.

This pathway is Phenazine biosynthesis - Pseudomonas aeruginosa UCBPP-PA14.
KEGG pathway pau00405
Class: Metabolism > Biosynthesis of other secondary metabolites

Modules complete in this genome:
Pyocyanine biosynthesis, chorismate => pyocyanine (M00835)
PQS (Pseudomonas quinolone signal) biosynthesis, anthranilate (+ octanoyl-CoA) => HHQ => PQS (M01065)
